Path2Models BMID000000141068: Styrene degradation
Organism: Bacillus cereus (strain ZK / E33L)
5 reactions and 12 genes.
The model assigns no subsystems; reactions are grouped by the KEGG pathway of their KEGG reaction, so a group may be only a fragment of its pathway. Arrows are two-way because the pipeline did not curate directions.

reaction | equation | compartment | EC | gene rule | PMID
MNXR2959_i: Homogentisate:oxygen 1,2-oxidoreductase (decyclizing) | H(+) + 4-maleylacetoacetate <=> homogentisate + dioxygen | intracellular | 1.13.11.5 | BCZK0217 or MetaCyc_GHG7_240_MONOMER | -
MNXR652_i: Phenylacetaldehyde:NAD+ oxidoreductase | H2O + phenylacetaldehyde + NAD(+) <=> 2 H(+) + NADH(2-) + phenylacetate | intracellular | 1.2.1.39, 1.2.1.5 | BCZK1178 | -
MNXR706_i: 2-phenylacetamide amidohydrolase | H(+) + H2O + 2-phenylacetamide <=> H(+) + NH4(+) + phenylacetate | intracellular | 3.5.1.4 | BCZK1739 or BCZK1877 or BCZK2342 | -
MNXR55043_i: R05551 | H2O + acrylamide <=> acrylate + NH4(+) | intracellular | 3.5.1.4, 3.5.1.49 | BCZK1739 or BCZK1877 or BCZK2342 or MetaCyc_GHG7_1568_MONOMER or MetaCyc_GHG7_1815_MONOMER or MetaCyc_GHG7_1951_MONOMER or MetaCyc_GHG7_2412_MONOMER | -
MNXR2339_i: 4-fumarylacetoacetate fumarylhydrolase | H2O + 4-fumarylacetoacetate(2-) <=> H(+) + acetoacetate + fumarate(2-) | intracellular | 3.7.1.2 | MetaCyc_GHG7_239_MONOMER or MetaCyc_GHG7_1130_MONOMER | -

Genes: BCZK0217, MetaCyc_GHG7_240_MONOMER, BCZK1178, BCZK1739, BCZK1877, BCZK2342, MetaCyc_GHG7_1568_MONOMER, MetaCyc_GHG7_1815_MONOMER, MetaCyc_GHG7_1951_MONOMER, MetaCyc_GHG7_2412_MONOMER, MetaCyc_GHG7_239_MONOMER, MetaCyc_GHG7_1130_MONOMER